Organism: Homo sapiens
Category: Metabolic

Description
A triglyceride (TG, triacylglycerol, TAG, or triacylglyceride) is an ester derived from glycerol and three fatty acids. Triglycerides are the main constituents of body fat in humans and other animals, as well as vegetable fat. They are also present in the blood to enable the bidirectional transference of adipose fat and blood glucose from the liver, and are a major component of human skin oils. (Wikipedia) De novo biosynthesis of triglycerides is also known as the phosphatidic acid pathway, and it is mainly associated with the liver and adipose tissue. All membrane-localized enzymes are coloured dark green in the image. First, dihydroxyacetone phosphate (or glycerone phosphate) from glycolysis is used by the cytosolic enzyme glycerol-3-phosphate dehydrogenase [NAD(+)] to synthesize sn-glycerol 3-phosphate. Second, the mitochondrial outer membrane enzyme glycerol-3-phosphate acyltransferase esterifies an acyl-group to the sn-1 position of sn-glycerol 3-phosphate to form 1-acyl-sn-glycerol 3-phosphate (lysophosphatidic acid or LPA). The next three steps are localized to the endoplasmic reticulum membrane. The enzyme 1-acyl-sn-glycerol-3-phosphate acyltransferase converts LPA into phosphatidic acid (1,2-diacyl-sn-glycerol 3-phosphate) by esterifying an acyl-group to the sn-2 position of the glycerol backbone. Next, magnesium-dependent phosphatidate phosphatase catalyzes the conversion of phosphatidic acid into diacylglycerol. Last, the enzyme diacylglycerol O-acyltransferase synthesizes triacylglycerol from diacylglycerol and a fatty acyl-CoA.

Reactions
1. NADH + Dihydroxyacetone phosphate + Hydrogen Ion => NAD + Glycerol 3-phosphate; catalyst: Glycerol-3-phosphate dehydrogenase [NAD(+)], cytoplasmic (GPD1)
2. Anteisopentacosanoyl-CoA + Glycerol 3-phosphate => Coenzyme A + LPA(a-25:0/0:0); catalyst: Glycerol-3-phosphate acyltransferase 1, mitochondrial (GPAM)
3. Isotetracosanoyl-CoA + LPA(a-25:0/0:0) => Coenzyme A + PA(a-25:0/i-24:0); catalyst: 1-acyl-sn-glycerol-3-phosphate acyltransferase alpha (AGPAT1)
4. Water + PA(a-25:0/i-24:0) => DG(a-25:0/i-24:0/0:0) + Phosphate; catalyst: Phosphatidate phosphatase LPIN1 (LPIN1)
5. DG(a-25:0/i-24:0/0:0) + Docosanoyl-CoA => Coenzyme A + TG(a-25:0/i-24:0/22:0); catalyst: Diacylglycerol O-acyltransferase 1 (DGAT1)

Linked pathways
Glycolysis via Dihydroxyacetone phosphate

Proteins
Glycerol-3-phosphate acyltransferase 1, mitochondrial (GPAM, Q9HCL2); Glycerol-3-phosphate dehydrogenase [NAD(+)], cytoplasmic (GPD1, P21695); 1-acyl-sn-glycerol-3-phosphate acyltransferase alpha (AGPAT1, Q99943); Diacylglycerol O-acyltransferase 1 (DGAT1, O75907); Phosphatidate phosphatase LPIN1 (LPIN1, Q14693)

Metabolites
Anteisopentacosanoyl-CoA; Coenzyme A; DG(a-25:0/i-24:0/0:0); Dihydroxyacetone phosphate; Docosanoyl-CoA; Glycerol 3-phosphate; Hydrogen Ion; Isotetracosanoyl-CoA; LPA(a-25:0/0:0); NAD; NADH; PA(a-25:0/i-24:0); Phosphate; TG(a-25:0/i-24:0/22:0); Water

References
PMID 18238778, PMID 21873652, PMID 16214399, PMID 8944226, PMID 24549054, PMID 7772607, PMID 14702039, PMID 17974005

Pathway: De Novo Triacylglycerol Biosynthesis TG(a-25:0/i-24:0/22:0) (SMP0039588, PW040492)